One subsystem of output_orthofinder_from_LF82 (PaulineGHG/aucomana), a genome-scale metabolic model of an organism or community that the file does not name: 12 reactions and 15 genes.

reaction | equation | compartment | EC | gene rule | PMID
enolase | 2-phospho-D-glycerate <-> H2O + phosphoenolpyruvate | cytosol | - | ECIAI1_2887 | -
Pyruvate kinase II | H+ + phosphoenolpyruvate + ADP -> pyruvate + ATP | cytosol | - | (ECIAI1_1927) or (ECIAI1_1728) | -
Phosphoenolpyruvate synthase | H2O + ATP + pyruvate <-> 2 H+ + phosphate + phosphoenolpyruvate + AMP | cytosol | - | ECIAI1_1756 | -
phosphoglycerate mutase gpmB | 2-phospho-D-glycerate <-> 3-phospho-D-glycerate | cytosol | - | ECIAI1_4620 | -
Phosphoglycerate kinase | 3-phospho-D-glycerate + ATP <-> 3-phospho-D-glyceroyl phosphate + ADP | cytosol | - | ECIAI1_3046 | -
glyceraldehyde-3-phosphate dehydrogenase c | D-glyceraldehyde 3-phosphate + phosphate + NAD+ <-> H+ + 3-phospho-D-glyceroyl phosphate + NADH | cytosol | - | (ECIAI1_1411) or (ECIAI1_1843) | -
phosphoglycerate mutase gpmB | 2-phospho-D-glycerate <-> 3-phospho-D-glycerate | cytosol | - | ECIAI1_4620 | -
glucose-6-phosphate isomerase | D-glucopyranose 6-phosphate <-> β-D-fructofuranose 6-phosphate | cytosol | - | ECIAI1_4250 | -
6-phosphofructokinase isozyme 2 | ATP + β-D-fructofuranose 6-phosphate -> H+ + ADP + β-D-fructose 1,6-bisphosphate | cytosol | - | (ECIAI1_1781) or (ECIAI1_4121) | -
Fructose-bisphosphate aldolase | β-D-fructose 1,6-bisphosphate <-> glycerone phosphate + D-glyceraldehyde 3-phosphate | cytosol | - | ECIAI1_3045 | -
Triosephosphate isomerase | D-glyceraldehyde 3-phosphate <-> glycerone phosphate | cytosol | - | ECIAI1_4124 | -
Fructose-1,6-bisphosphatase class II glpX | β-D-fructose 1,6-bisphosphate + H2O -> phosphate + β-D-fructofuranose 6-phosphate | cytosol | - | (ECIAI1_4464) or (ECIAI1_4130) | -

Genes: ECIAI1_2887, ECIAI1_4620, ECIAI1_1781, ECIAI1_4121, ECIAI1_3045, ECIAI1_4464, ECIAI1_4130, ECIAI1_1411, ECIAI1_1843, ECIAI1_1927, ECIAI1_1728, ECIAI1_1756, ECIAI1_4250, ECIAI1_3046, ECIAI1_4124

Subsystem: glycolysis I (from glucose 6-phosphate)